1262836.0 (lanl/friendlyNets): Glycolysis / Gluconeogenesis
Organism: Clostridium sp. CAG:75
13 reactions and 19 genes.
The model file names no subsystems; reactions are grouped by the subsystem or pathway that their identifiers have in BiGG, VMH, KEGG or MetaCyc, so a group may be only a fragment of its pathway.

1. ATP:oxaloacetate carboxy-lyase (transphosphorylating;phosphoenolpyruvate-forming), EC 4.1.1.49
   Oxaloacetate + ATP → CO2 + Phosphoenolpyruvate + ADP  (cytosol)
   Genes: CCZ54374.1

2. 2-phospho-D-glycerate hydro-lyase (phosphoenolpyruvate-forming), EC 4.2.1.11
   2-Phospho-D-glycerate ⇌ H2O + Phosphoenolpyruvate  (cytosol)
   Genes: CCZ55564.1

3. D-Glyceraldehyde-3-phosphate:NAD+ oxidoreductase(phosphorylating), EC 1.2.1.12, 1.2.1.59
   NAD + Phosphate + Glyceraldehyde3-phosphate ⇌ 1,3-Bisphospho-D-glycerate + NADH + H+  (cytosol)
   Genes: CCZ51773.1

4. ATP:3-phospho-D-glycerate 1-phosphotransferase, EC 2.7.2.3
   ATP + 3-Phosphoglycerate ⇌ ADP + 1,3-Bisphospho-D-glycerate  (cytosol)
   Genes: CCZ54327.1 or CCZ51772.1

5. beta-D-Glucose 6-phosphate ketol-isomerase, EC 5.3.1.9
   beta-D-Glucose 6-phosphate ⇌ D-fructose-6-phosphate  (cytosol)
   Genes: CCZ51804.1

6. (S)-Lactate:NAD+ oxidoreductase, EC 1.1.1.27
   NAD + L-Lactate ⇌ NADH + Pyruvate + H+  (cytosol)
   Genes: CCZ54456.1

7. ATP:pyruvate 2-O-phosphotransferase, EC 2.7.1.40
   ATP + Pyruvate → ADP + Phosphoenolpyruvate + H+  (cytosol)
   Genes: CCZ53778.1

8. pyruvate:thiamin diphosphate acetaldehydetransferase (decarboxylating), EC 1.2.4.1, 2.2.1.6, 4.1.1.1
   Pyruvate + TPP + H+ → 2-Hydroxyethyl-ThPP + CO2  (cytosol)
   Genes: CCZ55550.1 and CCZ52880.1

9. pyruvate:ferredoxin 2-oxidoreductase (CoA-acetylating), EC 1.2.7.-, 1.2.7.1
   CoA + Pyruvate + 2 Oxidizedferredoxin → CO2 + Acetyl-CoA + H+ + 2 Reducedferredoxin  (cytosol)
   Genes: CCZ54411.1 or CCZ54417.1 or CCZ54413.1 or CCZ54408.1

10. 2-Phospho-D-glycerate 2,3-phosphomutase, EC 5.4.2.1, 5.4.2.11, 5.4.2.12
   2-Phospho-D-glycerate ⇌ 3-Phosphoglycerate  (cytosol)
   Genes: CCZ52257.1 or CCZ51633.1

11. Ethanol:NAD+ oxidoreductase, EC 1.1.1.1, 1.1.1.71
   Ethanol + NAD ⇌ NADH + H+ + Acetaldehyde  (cytosol)
   Genes: CCZ52404.1

12. Acetate:CoA ligase (AMP-forming), EC 6.2.1.1
   ATP + CoA + Acetate → PPi + AMP + Acetyl-CoA + H+  (cytosol)
   Genes: CCZ51645.1

13. D-glucose 1-epimerase, EC 5.1.3.3
   D-Glucose ⇌ beta-D-Glucose  (cytosol)
   Genes: CCZ52155.1

Genes: CCZ54374.1, CCZ53778.1, CCZ51773.1, CCZ51804.1, CCZ54456.1, CCZ54327.1, CCZ51772.1, CCZ52257.1, CCZ51633.1, CCZ52404.1, CCZ55550.1, CCZ52880.1, CCZ55564.1, CCZ51645.1, CCZ52155.1, CCZ54411.1, CCZ54417.1, CCZ54413.1, CCZ54408.1